A KEGG organism pathway
Organism: Ureaplasma parvum serovar 3 ATCC 27815 (Prokaryotes > Bacteria > Mycoplasmatota > Ureaplasma)
Derived from the reference map by orthology, which does not show that the pathway is active here.

[Reactions]
Dihydrofolate <=> Tetrahydrofolate. Tetrahydrofolate + NAD+ <=> Dihydrofolate + NADH + H+ (R00936, EC 1.5.1.3). Catalysed by dihydrofolate reductase: folA (UPA3_0119).
Dihydrofolate <=> Tetrahydrofolate. Tetrahydrofolate + NADP+ <=> Dihydrofolate + NADPH + H+ (R00939, EC 1.5.1.3). Catalysed by dihydrofolate reductase: folA.
Dihydrofolate <=> Folate. Dihydrofolate + NAD+ <=> Folate + NADH + H+ (R02235, EC 1.5.1.3). Catalysed by dihydrofolate reductase: folA.
Folate => Tetrahydrofolate. Tetrahydrofolate + 2 NAD+ <=> Folate + 2 NADH + 2 H+ (R00937, EC 1.5.1.3). Catalysed by dihydrofolate reductase: folA.
Folate => Tetrahydrofolate. Tetrahydrofolate + 2 NADP+ <=> Folate + 2 NADPH + 2 H+ (R00940, EC 1.5.1.3). Catalysed by dihydrofolate reductase: folA.
Dihydrofolate <=> Folate. Dihydrofolate + NADP+ <=> Folate + NADPH + H+ (R02236, EC 1.5.1.3). Catalysed by dihydrofolate reductase: folA.
7,8-Dihydrobiopterin => Tetrahydrobiopterin. Tetrahydrobiopterin + NADP+ <=> 7,8-Dihydrobiopterin + NADPH + H+ (R11765, EC 1.5.1.3). Catalysed by dihydrofolate reductase: folA.

This pathway is Folate biosynthesis - Ureaplasma parvum serovar 3 ATCC 27815.
KEGG pathway upa00790
Class: Metabolism > Metabolism of cofactors and vitamins
